# Teichoic acid biosynthesis - Achromobacter xylosoxidans NCTC10807
KEGG pathway axx00552
Organism: Achromobacter xylosoxidans NCTC10807 (Prokaryotes > Bacteria > Betaproteobacteria > Achromobacter)
Genes are placed on KEGG's reference pathway by orthology. The organism may not use every step.
Class: Metabolism > Glycan biosynthesis and metabolism

[Reactions]
* di-trans,poly-cis-Undecaprenyl diphosphate => di-trans,poly-cis-Undecaprenyl phosphate. di-trans,poly-cis-Undecaprenyl diphosphate + H2O <=> di-trans,poly-cis-Undecaprenyl phosphate + Orthophosphate (R05627, EC 3.6.1.27). Catalysed by undecaprenyl-diphosphatase: uppP (ERS451415_04438); undecaprenyl-diphosphatase: ybjG (ERS451415_05071).
* D-Alanine + (DAG)1 (Glc)2 (GlcNAc)1 (Gro)2 (*)1 (P)2 => (Ala)1 (DAG)1 (Glc)2 (GlcNAc)1 (Gro)2 (*)1 (P)2. ATP + D-Alanine + G13185 <=> AMP + Diphosphate + G13186 (R12812, EC 6.1.1.13). Catalysed by D-alanine--poly(phosphoribitol) ligase subunit 1: dltA_2 (ERS451415_01589), dltA_1 (ERS451415_00644); membrane protein involved in D-alanine export: dltB_1 (ERS451415_00643); D-alanine transfer protein: ERS451415_04941, ERS451415_00641; D-alanine--poly(phosphoribitol) ligase subunit 2: ERS451415_01590, ERS451415_00640.
* D-Alanine + (DAG)1 (Gal)2 (Glc)1 (Gro)2 (*)1 (P)2 => (Ala)1 (DAG)1 (Gal)2 (Glc)1 (Gro)2 (*)1 (P)2. ATP + D-Alanine + G13192 <=> AMP + Diphosphate + G13193 (R12904, EC 6.1.1.13). Catalysed by D-alanine--poly(phosphoribitol) ligase subunit 1: dltA_2, dltA_1; membrane protein involved in D-alanine export: dltB_1; D-alanine transfer protein: ERS451415_04941, ERS451415_00641; D-alanine--poly(phosphoribitol) ligase subunit 2: ERS451415_01590, ERS451415_00640.
* D-Alanine + alpha-Glycosylated WTA => (Ala)1 (Glc)1 (GlcNAc)1 (Gro)2 (ManNAc)1 (*)1 (P)2 (PP-Und)1. ATP + D-Alanine + alpha-Glycosylated WTA <=> AMP + Diphosphate + G13180 (R12863, EC 6.1.1.13). Catalysed by D-alanine--poly(phosphoribitol) ligase subunit 1: dltA_2, dltA_1; membrane protein involved in D-alanine export: dltB_1; D-alanine transfer protein: ERS451415_04941, ERS451415_00641; D-alanine--poly(phosphoribitol) ligase subunit 2: ERS451415_01590, ERS451415_00640.
* D-Alanine + beta-Glycosylated WTA => (Ala)1 (Glc)1 (GlcNAc)1 (Gro)1 (ManNAc)1 (Rib-ol)2 (*)1 (P)3 (PP-Und)1. ATP + D-Alanine + beta-Glycosylated WTA <=> AMP + Diphosphate + G13171 (R12867, EC 6.1.1.13). Catalysed by D-alanine--poly(phosphoribitol) ligase subunit 1: dltA_2, dltA_1; membrane protein involved in D-alanine export: dltB_1; D-alanine transfer protein: ERS451415_04941, ERS451415_00641; D-alanine--poly(phosphoribitol) ligase subunit 2: ERS451415_01590, ERS451415_00640.
* D-Alanine + alpha-O-GlcNAcylated WTA => (Ala)1 (GlcNAc)2 (Gro)2 (ManNAc)1 (Rib-ol)1 (*)1 (P)3 (PP-Und)1. ATP + D-Alanine + alpha-O-GlcNAcylated WTA <=> AMP + Diphosphate + G13175 (R12871, EC 6.1.1.13). Catalysed by D-alanine--poly(phosphoribitol) ligase subunit 1: dltA_2, dltA_1; membrane protein involved in D-alanine export: dltB_1; D-alanine transfer protein: ERS451415_04941, ERS451415_00641; D-alanine--poly(phosphoribitol) ligase subunit 2: ERS451415_01590, ERS451415_00640.
* D-Alanine + beta-O-GlcNAcylated WTA => (Ala)1 (GlcNAc)2 (Gro)2 (ManNAc)1 (Rib-ol)1 (*)1 (P)3 (PP-Und)1. ATP + D-Alanine + beta-O-GlcNAcylated WTA <=> AMP + Diphosphate + G13177 (R12873, EC 6.1.1.13). Catalysed by D-alanine--poly(phosphoribitol) ligase subunit 1: dltA_2, dltA_1; membrane protein involved in D-alanine export: dltB_1; D-alanine transfer protein: ERS451415_04941, ERS451415_00641; D-alanine--poly(phosphoribitol) ligase subunit 2: ERS451415_01590, ERS451415_00640.
* D-Alanine + (GlcNAc)2 (Gro)2 (ManNAc)1 (Rib-ol)1 (*)1 (P)3 (PP-Und)1 => (Ala)1 (GlcNAc)2 (Gro)2 (ManNAc)1 (Rib-ol)1 (*)1 (P)3 (PP-Und)1. ATP + D-Alanine + G13178 <=> AMP + Diphosphate + G13179 (R12875, EC 6.1.1.13). Catalysed by D-alanine--poly(phosphoribitol) ligase subunit 1: dltA_2, dltA_1; membrane protein involved in D-alanine export: dltB_1; D-alanine transfer protein: ERS451415_04941, ERS451415_00641; D-alanine--poly(phosphoribitol) ligase subunit 2: ERS451415_01590, ERS451415_00640.
* UDP-N-acetyl-alpha-D-glucosamine => UDP-2-acetamido-4-dehydro-2,6-dideoxyglucose. UDP-N-acetyl-alpha-D-glucosamine <=> UDP-2-acetamido-4-dehydro-2,6-dideoxyglucose + H2O (R10266, EC 4.2.1.135). Catalysed by UDP-N-acetylglucosamine 4,6-dehydratase: capD (ERS451415_06032).
